# Carbon metabolism - Orbus wheelerorum
KEGG pathway owh01200
Organism: Orbus wheelerorum (Prokaryotes > Bacteria > other Gammaproteobacteria > Orbus)
Projected from a reference pathway through KEGG orthologs, so not all of it need apply to this organism.
Class: Pathway map

Carbon metabolism is the most basic aspect of life. This map presents an overall view of central carbon metabolism, where the number of carbons is shown for each compound denoted by a circle, excluding a cofactor (CoA, CoM, THF, or THMPT) that is replaced by an asterisk. The map contains carbon utilization pathways of glycolysis (map00010), pentose phosphate pathway (map00030), and citrate cycle (map00020), and six known carbon fixation pathways (map00710 and map00720) as well as some pathways of methane metabolism (map00680). The six carbon fixation pathways are: (1) reductive pentose phosphate cycle (Calvin cycle) in plants and cyanobacteria that perform oxygenic photosynthesis, (2) reductive citrate cycle in photosynthetic green sulfur bacteria and some chemolithoautotrophs, (3) 3-hydroxypropionate bi-cycle in photosynthetic green nonsulfur bacteria, two variants of 4-hydroxybutyrate pathways in Crenarchaeota called (4) hydroxypropionate-hydroxybutyrate cycle and (5) dicarboxylate-hydroxybutyrate cycle, and (6) reductive acetyl-CoA pathway in methanogenic bacteria.

Pentose phosphate pathway (Pentose phosphate cycle) (module M00004, complete in this genome)
Step 1: beta-D-Glucose 6-phosphate => D-Glucono-1,5-lactone 6-phosphate. beta-D-Glucose 6-phosphate + NADP+ <=> D-Glucono-1,5-lactone 6-phosphate + NADPH + H+ (R02736, EC 1.1.1.363, 1.1.1.49). Catalysed by glucose-6-phosphate 1-dehydrogenase: zwf (RHO14_10230). Alternatively: beta-D-Glucose 6-phosphate + NAD+ <=> D-Glucono-1,5-lactone 6-phosphate + NADH + H+ (R10907, EC 1.1.1.363). Catalysed by glucose-6-phosphate 1-dehydrogenase: zwf.
Step 2: D-Glucono-1,5-lactone 6-phosphate => 6-Phospho-D-gluconate. D-Glucono-1,5-lactone 6-phosphate + H2O <=> 6-Phospho-D-gluconate (R02035, EC 3.1.1.31). Catalysed by 6-phosphogluconolactonase: pgl (RHO14_10235).
Step 3: 6-Phospho-D-gluconate => D-Ribulose 5-phosphate. 6-Phospho-D-gluconate + NADP+ <=> D-Ribulose 5-phosphate + CO2 + NADPH + H+ (R01528, EC 1.1.1.44). Catalysed by 6-phosphogluconate dehydrogenase: gndA (RHO14_05975). Alternatively: 6-Phospho-D-gluconate + NAD+ <=> D-Ribulose 5-phosphate + CO2 + NADH + H+ (R10221, EC 1.1.1.343). Catalysed by 6-phosphogluconate dehydrogenase: gndA.
Step 4: D-Ribulose 5-phosphate <=> D-Xylulose 5-phosphate (R01529, EC 5.1.3.1). Catalysed by ribulose-phosphate 3-epimerase: rpe (RHO14_01860).
Step 5: From the product of step 3: D-Ribulose 5-phosphate <=> D-Ribose 5-phosphate. D-Ribose 5-phosphate <=> D-Ribulose 5-phosphate (R01056, EC 5.3.1.6). Catalysed by ribose 5-phosphate isomerase A: rpiA (RHO14_00525).
Step 6: D-Ribose 5-phosphate + D-Xylulose 5-phosphate <=> Sedoheptulose 7-phosphate + D-Glyceraldehyde 3-phosphate. Sedoheptulose 7-phosphate + D-Glyceraldehyde 3-phosphate <=> D-Ribose 5-phosphate + D-Xylulose 5-phosphate (R01641, EC 2.2.1.1). Catalysed by transketolase: tkt (RHO14_10250), RHO14_11405, RHO14_11410.
Step 7: Sedoheptulose 7-phosphate + D-Glyceraldehyde 3-phosphate <=> D-Erythrose 4-phosphate + D-Fructose 6-phosphate (R08575, EC 2.2.1.2). Catalysed by transaldolase: tal (RHO14_10245).
Step 8: D-Erythrose 4-phosphate + D-Xylulose 5-phosphate <=> D-Fructose 6-phosphate + D-Glyceraldehyde 3-phosphate. D-Fructose 6-phosphate + D-Glyceraldehyde 3-phosphate <=> D-Erythrose 4-phosphate + D-Xylulose 5-phosphate (R01067, EC 2.2.1.1). Catalysed by transketolase: tkt, RHO14_11405, RHO14_11410.
Step 9: D-Fructose 6-phosphate <=> alpha-D-Glucose 6-phosphate. alpha-D-Glucose 6-phosphate <=> D-Fructose 6-phosphate (R13199, EC 5.3.1.9). Catalysed by glucose-6-phosphate isomerase: pgi (RHO14_00945).
Step 10: alpha-D-Glucose 6-phosphate <=> beta-D-Glucose 6-phosphate (R02739, EC 5.3.1.9). Catalysed by glucose-6-phosphate isomerase: pgi.

Glycolysis (Embden-Meyerhof pathway), glucose => pyruvate (module M00001, complete in this genome)
Step 1: alpha-D-Glucose => alpha-D-Glucose 6-phosphate. ATP + alpha-D-Glucose <=> ADP + alpha-D-Glucose 6-phosphate (R01786, EC 2.7.1.2). Catalysed by glucokinase: RHO14_06350.
Step 2: alpha-D-Glucose 6-phosphate <=> D-Fructose 6-phosphate. Reaction R13199 (pgi), as in step 9 of module M00004.
Step 3: D-Fructose 6-phosphate => D-Fructose 1,6-bisphosphate. ATP + D-Fructose 6-phosphate <=> ADP + D-Fructose 1,6-bisphosphate (R00756, EC 2.7.1.11). Catalysed by 6-phosphofructokinase 1: pfkA (RHO14_01190).
Step 4: D-Fructose 1,6-bisphosphate <=> Glycerone phosphate + D-Glyceraldehyde 3-phosphate (R01068, EC 4.1.2.13). Catalysed by fructose-bisphosphate aldolase, class II: fbaA (RHO14_00065).
Step 5: Glycerone phosphate <=> D-Glyceraldehyde 3-phosphate. D-Glyceraldehyde 3-phosphate <=> Glycerone phosphate (R01015, EC 5.3.1.1). Catalysed by triosephosphate isomerase (TIM): tpiA (RHO14_09385).
Step 6: D-Glyceraldehyde 3-phosphate <=> 3-Phospho-D-glyceroyl phosphate. D-Glyceraldehyde 3-phosphate + Orthophosphate + NAD+ <=> 3-Phospho-D-glyceroyl phosphate + NADH + H+ (R01061, EC 1.2.1.12). Catalysed by glyceraldehyde 3-phosphate dehydrogenase (phosphorylating): gapA (RHO14_09495).
Step 7: 3-Phospho-D-glyceroyl phosphate <=> 3-Phospho-D-glycerate. ATP + 3-Phospho-D-glycerate <=> ADP + 3-Phospho-D-glyceroyl phosphate (R01512, EC 2.7.2.3). Catalysed by phosphoglycerate kinase: pgk (RHO14_00070).
Step 8: 3-Phospho-D-glycerate <=> 2-Phospho-D-glycerate. 2-Phospho-D-glycerate <=> 3-Phospho-D-glycerate (R01518, EC 5.4.2.11, 5.4.2.12). Catalysed by 2,3-bisphosphoglycerate-dependent phosphoglycerate mutase: gpmA (RHO14_06085); 2,3-bisphosphoglycerate-independent phosphoglycerate mutase: gpmM (RHO14_12515).
Step 9: 2-Phospho-D-glycerate <=> Phosphoenolpyruvate. 2-Phospho-D-glycerate <=> Phosphoenolpyruvate + H2O (R00658, EC 4.2.1.11). Catalysed by enolase 1/2/3: eno (RHO14_09830).
Step 10: Phosphoenolpyruvate => Pyruvate. ATP + Pyruvate <=> ADP + Phosphoenolpyruvate (R00200, EC 2.7.1.40). Catalysed by pyruvate kinase: pyk (RHO14_05650), pykF (RHO14_07510).

Entner-Doudoroff pathway, glucose-6P => glyceraldehyde-3P + pyruvate (module M00008, complete in this genome)
Step 1: beta-D-Glucose 6-phosphate => D-Glucono-1,5-lactone 6-phosphate. Reaction R02736 (zwf), as in step 1 of module M00004.
Step 2: D-Glucono-1,5-lactone 6-phosphate => 6-Phospho-D-gluconate. Reaction R02035 (pgl), as in step 2 of module M00004.
Step 3: 6-Phospho-D-gluconate => 2-Dehydro-3-deoxy-6-phospho-D-gluconate. 6-Phospho-D-gluconate <=> 2-Dehydro-3-deoxy-6-phospho-D-gluconate + H2O (R02036, EC 4.2.1.12). Catalysed by phosphogluconate dehydratase: edd (RHO14_00715).
Step 4: 2-Dehydro-3-deoxy-6-phospho-D-gluconate <=> D-Glyceraldehyde 3-phosphate + Pyruvate (R05605, EC 4.1.2.14). Catalysed by 2-dehydro-3-deoxyphosphogluconate aldolase / (4S)-4-hydroxy-2-oxoglutarate aldolase: RHO14_10950.

Serine biosynthesis, glycerate-3P => serine (module M00020, complete in this genome)
Step 1: 3-Phospho-D-glycerate => 3-Phosphonooxypyruvate. 3-Phospho-D-glycerate + NAD+ <=> 3-Phosphonooxypyruvate + NADH + H+ (R01513, EC 1.1.1.95). Catalysed by D-3-phosphoglycerate dehydrogenase / 2-oxoglutarate reductase: serA (RHO14_00530).
Step 2: 3-Phosphonooxypyruvate => O-Phospho-L-serine. O-Phospho-L-serine + 2-Oxoglutarate <=> 3-Phosphonooxypyruvate + L-Glutamate (R04173, EC 2.6.1.52). Catalysed by phosphoserine aminotransferase: serC (RHO14_04850).
Step 3: O-Phospho-L-serine => L-Serine. O-Phospho-L-serine + H2O <=> L-Serine + Orthophosphate (R00582, EC 3.1.3.3). Catalysed by phosphoserine phosphatase: serB (RHO14_11130).

Citrate cycle, first carbon oxidation, oxaloacetate => 2-oxoglutarate (module M00010, complete in this genome)
Step 1: Oxaloacetate + Acetyl-CoA <=> Citrate. Citrate + CoA <=> Acetyl-CoA + H2O + Oxaloacetate (R00351, EC 2.3.3.5). Catalysed by 2-methylcitrate synthase: RHO14_09560.
Step 2: Citrate => Isocitrate. Citrate <=> cis-Aconitate + H2O (R01325, EC 4.2.1.3). Catalysed by aconitate hydratase A / 2-methylisocitrate dehydratase: RHO14_09570. Then: Isocitrate <=> cis-Aconitate + H2O (R01900, EC 4.2.1.3). Catalysed by aconitate hydratase A / 2-methylisocitrate dehydratase: RHO14_09570. Alternatively: Citrate <=> Isocitrate (R01324, EC 4.2.1.3). Catalysed by aconitate hydratase A / 2-methylisocitrate dehydratase: RHO14_09570.
Step 3: Isocitrate => 2-Oxoglutarate. Isocitrate + NADP+ <=> Oxalosuccinate + NADPH + H+ (R01899, EC 1.1.1.42). Catalysed by isocitrate dehydrogenase: icd (RHO14_09565). Then: Oxalosuccinate <=> 2-Oxoglutarate + CO2 (R00268, EC 1.1.1.42). Catalysed by isocitrate dehydrogenase: icd. Alternatively: Isocitrate + NADP+ <=> 2-Oxoglutarate + CO2 + NADPH + H+ (R00267, EC 1.1.1.42). Catalysed by isocitrate dehydrogenase: icd.

Pyruvate oxidation, pyruvate => acetyl-CoA (module M00307, complete in this genome)
Step 1: Pyruvate + Thiamin diphosphate => 2-(alpha-Hydroxyethyl)thiamine diphosphate. Pyruvate + Thiamin diphosphate <=> 2-(alpha-Hydroxyethyl)thiamine diphosphate + CO2 (R00014, EC 1.2.4.1). Catalysed by pyruvate dehydrogenase E1 component: aceE (RHO14_09660).
Step 2: 2-(alpha-Hydroxyethyl)thiamine diphosphate + Enzyme N6-(lipoyl)lysine <=> [Dihydrolipoyllysine-residue acetyltransferase] S-acetyldihydrolipoyllysine + Thiamin diphosphate (R03270, EC 1.2.4.1). Catalysed by pyruvate dehydrogenase E1 component: aceE.
Step 3: [Dihydrolipoyllysine-residue acetyltransferase] S-acetyldihydrolipoyllysine => Acetyl-CoA + Enzyme N6-(dihydrolipoyl)lysine. Reaction R02569. No gene is listed for this step.
- Alternative to steps 1-3: Pyruvate => Acetyl-CoA. Pyruvate + CoA + NAD+ <=> Acetyl-CoA + CO2 + NADH + H+ (R00209, EC 1.2.1.104). Catalysed by pyruvate dehydrogenase E1 component: aceE; dihydrolipoyl dehydrogenase: lpdA (RHO14_09650). Alternatively: 2 Reduced ferredoxin + Acetyl-CoA + CO2 + 2 H+ <=> 2 Oxidized ferredoxin + Pyruvate + CoA (R01196, EC 1.2.7.1). Catalysed by pyruvate-ferredoxin/flavodoxin oxidoreductase: nifJ (RHO14_09075). Alternatively: Pyruvate + CoA + Oxidized flavodoxin <=> Acetyl-CoA + CO2 + Reduced flavodoxin (R10866, EC 1.2.8.1). Catalysed by pyruvate-ferredoxin/flavodoxin oxidoreductase: nifJ.
Step 4: Enzyme N6-(dihydrolipoyl)lysine => Enzyme N6-(lipoyl)lysine. Enzyme N6-(dihydrolipoyl)lysine + NAD+ <=> Enzyme N6-(lipoyl)lysine + NADH + H+ (R07618, EC 1.8.1.4). Catalysed by dihydrolipoyl dehydrogenase: lpdA.

Cysteine biosynthesis, serine => cysteine (module M00021, complete in this genome)
Step 1: L-Serine => O-Acetyl-L-serine. L-Serine + Acetyl-CoA <=> O-Acetyl-L-serine + CoA (R00586, EC 2.3.1.30). Catalysed by serine O-acetyltransferase: cysE (RHO14_00180).
Step 2: O-Acetyl-L-serine + Hydrogen sulfide => L-Cysteine. O-Acetyl-L-serine + Hydrogen sulfide <=> L-Cysteine + Acetate (R00897, EC 2.5.1.47). Catalysed by cysteine synthase: cysK (RHO14_08390).

Phosphate acetyltransferase-acetate kinase pathway, acetyl-CoA => acetate (module M00579, complete in this genome)
Step 1: Acetyl-CoA <=> Acetyl phosphate. Acetyl-CoA + Orthophosphate <=> CoA + Acetyl phosphate (R00230, EC 2.3.1.8). Catalysed by phosphate acetyltransferase: pta (RHO14_08350).
Step 2: Acetyl phosphate <=> Acetate. ATP + Acetate <=> ADP + Acetyl phosphate (R00315, EC 2.7.2.1). Catalysed by acetate kinase: RHO14_08355.

Further reactions
- Acetyl-CoA => Malonyl-CoA. ATP + Acetyl-CoA + HCO3- <=> ADP + Orthophosphate + Malonyl-CoA (R00742, EC 6.4.1.2). Catalysed by acetyl-CoA carboxylase, biotin carboxylase subunit: accC (RHO14_00150); acetyl-CoA carboxylase carboxyl transferase subunit alpha: accA (RHO14_00320); acetyl-CoA carboxylase carboxyl transferase subunit beta: accD (RHO14_02040); acetyl-CoA carboxylase biotin carboxyl carrier protein: accB (RHO14_00145).
- Succinate <=> Fumarate. Quinone + Succinate <=> Hydroquinone + Fumarate (R02164, EC 1.3.5.1). Catalysed by succinate dehydrogenase subunit C: RHO14_09885; succinate dehydrogenase subunit D: frdD (RHO14_09880).
- Acetoacetyl-CoA <=> Acetyl-CoA. 2 Acetyl-CoA <=> CoA + Acetoacetyl-CoA (R00238, EC 2.3.1.9). Catalysed by acetyl-CoA C-acetyltransferase: RHO14_08180.
- Phosphoenolpyruvate => Oxaloacetate. Orthophosphate + Oxaloacetate <=> H2O + Phosphoenolpyruvate + CO2 (R00345, EC 4.1.1.31). Catalysed by phosphoenolpyruvate carboxylase: ppc (RHO14_01245).
- Succinate <=> Succinyl-CoA. ATP + Succinate + CoA <=> ADP + Orthophosphate + Succinyl-CoA (R00405, EC 6.2.1.5). Catalysed by succinyl-CoA synthetase alpha subunit: sucD (RHO14_04595); succinyl-CoA synthetase beta subunit: sucC (RHO14_04590).
- D-Erythrose 4-phosphate + Glycerone phosphate => Sedoheptulose 1,7-bisphosphate. Sedoheptulose 1,7-bisphosphate <=> Glycerone phosphate + D-Erythrose 4-phosphate (R01829, EC 4.1.2.13). Catalysed by fructose-bisphosphate aldolase, class II: fbaA.
- Pyruvate => Oxaloacetate. ATP + Pyruvate + HCO3- <=> ADP + Orthophosphate + Oxaloacetate (R00344, EC 6.4.1.1). Catalysed by pyruvate carboxylase: RHO14_09100.
- Hydrogen peroxide => Oxygen. 2 Hydrogen peroxide <=> Oxygen + 2 H2O (R00009, EC 1.11.1.6). Catalysed by catalase: RHO14_05830.
- Glycine => L-Serine. 5,10-Methylenetetrahydrofolate + Glycine + H2O <=> Tetrahydrofolate + L-Serine (R00945, EC 2.1.2.1). Catalysed by glycine hydroxymethyltransferase: glyA (RHO14_10295).
- Glycine => Ammonia. Glycine + Tetrahydrofolate + NAD+ <=> 5,10-Methylenetetrahydrofolate + Ammonia + CO2 + NADH + H+ (R01221, EC 1.4.1.27). Catalysed by dihydrolipoyl dehydrogenase: lpdA.
- (S)-Malate <=> Pyruvate. (S)-Malate + NAD+ <=> Pyruvate + CO2 + NADH + H+ (R00214, EC 1.1.1.38). Catalysed by malate dehydrogenase (oxaloacetate-decarboxylating): RHO14_08800.
- CO2 => Formate. CO2 + Hydrogen <=> Formate (R12754, EC 1.17.98.5). Catalysed by formate dehydrogenase (hydrogenase) / hydrogen-dependent carbon dioxide reductase: fdhF (RHO14_01675).
- Formate + Tetrahydrofolate => 10-Formyltetrahydrofolate. Tetrahydrofolate + Formate + ATP <=> ADP + Orthophosphate + 10-Formyltetrahydrofolate (R00943, EC 6.3.4.3). Catalysed by formate--tetrahydrofolate ligase: RHO14_00990.
- 10-Formyltetrahydrofolate => 5,10-Methenyltetrahydrofolate. 5,10-Methenyltetrahydrofolate + H2O <=> 10-Formyltetrahydrofolate + H+ (R01655, EC 3.5.4.9). Catalysed by methylenetetrahydrofolate dehydrogenase (NADP+) / methenyltetrahydrofolate cyclohydrolase: folD (RHO14_05580).
- 5,10-Methenyltetrahydrofolate => 5,10-Methylenetetrahydrofolate. 5,10-Methylenetetrahydrofolate + NADP+ <=> 5,10-Methenyltetrahydrofolate + NADPH (R01220, EC 1.5.1.5). Catalysed by methylenetetrahydrofolate dehydrogenase (NADP+) / methenyltetrahydrofolate cyclohydrolase: folD.
- 5,10-Methylenetetrahydrofolate => 5-Methyltetrahydrofolate. 5-Methyltetrahydrofolate + NAD+ <=> 5,10-Methylenetetrahydrofolate + NADH + H+ (R07168, EC 1.5.1.54). Catalysed by methylenetetrahydrofolate reductase (NADH): metF (RHO14_00465).
- 2-Dehydro-3-deoxy-D-gluconate => 2-Dehydro-3-deoxy-6-phospho-D-gluconate. ATP + 2-Dehydro-3-deoxy-D-gluconate <=> ADP + 2-Dehydro-3-deoxy-6-phospho-D-gluconate (R01541, EC 2.7.1.45). Catalysed by 2-dehydro-3-deoxygluconokinase: RHO14_03935.
- Dihydrolipoylprotein => Lipoylprotein. Dihydrolipoylprotein + NAD+ <=> Lipoylprotein + NADH + H+ (R03815, EC 1.8.1.4). Catalysed by dihydrolipoyl dehydrogenase: lpdA.
- D-Ribose 5-phosphate <=> 5-Phospho-alpha-D-ribose 1-diphosphate. ATP + D-Ribose 5-phosphate <=> AMP + 5-Phospho-alpha-D-ribose 1-diphosphate (R01049, EC 2.7.6.1). Catalysed by ribose-phosphate pyrophosphokinase: RHO14_10905.
- (Z)-But-2-ene-1,2,3-tricarboxylate <=> (2S,3R)-3-Hydroxybutane-1,2,3-tricarboxylate. (2S,3R)-3-Hydroxybutane-1,2,3-tricarboxylate <=> (Z)-But-2-ene-1,2,3-tricarboxylate + H2O (R04425, EC 4.2.1.99). Catalysed by aconitate hydratase A / 2-methylisocitrate dehydratase: RHO14_09570.
- Crotonoyl-CoA => Butanoyl-CoA. Butanoyl-CoA + NAD+ <=> Crotonoyl-CoA + NADH + H+ (R01171, EC 1.3.1.44). Catalysed by enoyl-[acyl-carrier protein] reductase / trans-2-enoyl-CoA reductase (NAD+): RHO14_08065.
- 2-Oxoglutarate => Succinyl-CoA. 2-Oxoglutarate + CoA + NAD+ <=> Succinyl-CoA + CO2 + NADH + H+ (R08549, EC 1.2.1.105). Catalysed by dihydrolipoyl dehydrogenase: lpdA.
- alpha-D-Glucose 6-phosphate <=> beta-D-Fructose 6-phosphate (R02740, EC 5.3.1.9). Catalysed by glucose-6-phosphate isomerase: pgi.
- L-Serine => Ammonia + Pyruvate. L-Serine <=> Pyruvate + Ammonia (R00220, EC 4.3.1.17, 4.3.1.19). Catalysed by L-serine dehydratase: RHO14_00335; threonine dehydratase: ilvA (RHO14_04000).
- Formate => CO2. Formate + NAD+ <=> H+ + CO2 + NADH (R00519, EC 1.17.1.9). Catalysed by formate dehydrogenase major subunit: fdnG (RHO14_02840); formate dehydrogenase iron-sulfur subunit: fdxH (RHO14_02835); formate dehydrogenase subunit gamma: RHO14_02830.
- D-Gluconic acid => 6-Phospho-D-gluconate. ATP + D-Gluconic acid <=> ADP + 6-Phospho-D-gluconate (R01737, EC 2.7.1.12). Catalysed by gluconokinase: RHO14_00710.

Modules complete in this genome
- Serine biosynthesis, glycerate-3P => serine (M00020)
- Cysteine biosynthesis, serine => cysteine (M00021)
- Citrate cycle, first carbon oxidation, oxaloacetate => 2-oxoglutarate (M00010)
- Glycolysis, core module involving three-carbon compounds (M00002)
- Pentose phosphate pathway (Pentose phosphate cycle) (M00004)
- PRPP biosynthesis, ribose-5P => PRPP (M00005)
- Pentose phosphate pathway, oxidative phase, glucose-6P => ribulose-5P (M00006)
- Glycolysis (Embden-Meyerhof pathway), glucose => pyruvate (M00001)
- Pentose phosphate pathway, non-oxidative phase, fructose-6P => ribose-5P (M00007)
- Entner-Doudoroff pathway, glucose-6P => glyceraldehyde-3P + pyruvate (M00008)
- Phosphate acetyltransferase-acetate kinase pathway, acetyl-CoA => acetate (M00579)
- Pyruvate oxidation, pyruvate => acetyl-CoA (M00307)
